Gut microbiome atlas model msp_0601c: Benzoate degradation
Organism: Anaerofustis stercorihominis (metagenomic species pangenome msp_0601c)
6 reactions.
The model file names no subsystems; reactions are grouped by the subsystem or pathway that their identifiers have in BiGG, VMH, KEGG or MetaCyc, so a group may be only a fragment of its pathway.

- O2 + Catechol -> H+ + 2-Hydroxymuconic semialdehyde in the cytosol. Catechol:oxygen 2,3-oxidoreductase(decyclizing) (EC 1.13.11.2), no gene assigned.
- H2O + 2-Hydroxymuconic semialdehyde -> Formate + H+ + Oxopent-4-enoate in the cytosol. 2-hydroxymuconic semi-aldehyde (EC 3.7.1.9), no gene assigned.
- NADPH + H+ + Acetoacetyl-CoA -> NADP + (S)-3-Hydroxybutyryl-CoA in the cytosol. (S)-3-Hydroxybutanoyl-CoA:NADP+ oxidoreductase (EC 1.1.1.157), no gene assigned.
- H+ + 4-Carboxymuconolactone <-> CO2 + 3-oxoadipate-enol-lactone in the cytosol. 4-Carboxymuconolactone carboxy-lyase (EC 4.1.1.44), no gene assigned.
- H2O + 3-oxoadipate-enol-lactone -> H+ + 3-Oxoadipate in the cytosol. 4-Carboxymethylbut-3-en-4-olide enol-lactonohydrolase (EC 3.1.1.24), no gene assigned.
- H2O + O2 + 3-Sulfocatechol -> 2 H+ + Sulfite + 2-Hydroxymuconate in the cytosol. 2,3-dihydroxybenzenesulfonate 2,3-dioxygenase (EC 1.13.11.2), no gene assigned.